Organism: Saccharomyces cerevisiae
Category: Metabolite Pathway / Metabolic

Description:
The biosynthesis of cardiolipin (CL) begins in the endoplasmic reticulum. Glycerone phosphate interacts with an NADPH resulting in the release of NADP and glycerol 3-phosphate. Glycerol 3-phosphate reacts with glycerol-3-phosphate O-acyltransferase resulting in the release of 1-acyl-sn-glycerol 3-phosphate (lysophosphatidic acid or LysoPA). The resulting compound reacts with an acyl-CoA via lysophosphatidate acyltransferase, resulting in the release of a phosphatidic acid (PA or 1,2-diacyl-sn-glycerol 3-phosphate). Phosphatidic acid is transported to the mitochondrial outer membrane. Once in, it gets transported into the mitochondrial inner membrane. The phosphatidic acid reacts with cytidine triphosphate through a phosphatidate cytidyltransferase resulting in the release of a CDP-diacylglycerol (CDP-DG). The resulting compound reacts with a glycerol 3-phosphate through a CDP-diacylglycerol-glycerol-3-phosphate 3-phosphatidyltransferase resulting in the release of cytidine monophosphate and phosphatidylglycerophosphate (PGP). PGP reacts with phosphatidylglycerophosphatase GEP4 resulting in the release of phosphatidylglycerol (PG). PG reacts with a CDP-DG through a cardiolipin synthase resulting in the release of CL and cytidine monophosphate. Cardiolipin remodelling begins with the removal of an acyl chain to form 1-monolysocardiolipin (1-MLCL) via the lipase Cld1p. This is followed by the enzyme Taz1p transferring an acyl chain from a phospholipid (e.g. phosphatidylcholine) to reform cardiolipin.

Steps:
1. Hydrogen Ion + Glycerone phosphate + NADPH => NADP + Glycerol 3-phosphate
2. (2E)-Hexadecenoyl-CoA + Glycerol 3-phosphate => Coenzyme A + 1-palmitoylglycerol 3-phosphate; enzyme: Glycerol-3-phosphate O-acyltransferase (GPT2, SCT1)
3. Palmityl-CoA + 1-palmitoylglycerol 3-phosphate => Coenzyme A + PA(12:0/16:0); enzyme: oleoyl-CoA: lysophosphatidate acyltransferase (LOA1, ALE1, TGL4, SLC1, TGL5)
4. Transport: PA(12:0/16:0) [Mitochondrial Outer Membrane] => PA(12:0/16:0) [Inner Membrane]; transporter: Ups1/Mdm35p heterodimer (UPS1, MDM35)
5. Transport: PA(12:0/16:0) [Endoplasmic Reticulum] => PA(12:0/16:0) [Mitochondrial Outer Membrane]; transporter: ERMES COMPLEX (MMM1, MDM12, MDM10, MDM34)
6. PA(12:0/16:0) + Cytidine triphosphate + Hydrogen Ion => CDP-DG(12:0/16:0) + Pyrophosphate; enzyme: Phosphatidate cytidylyltransferase (CDS1, TAM41); EC 2.7.7.41
7. CDP-DG(12:0/16:0) + Glycerol 3-phosphate => Cytidine monophosphate + PGP(16:0/16:0) + Hydrogen Ion; enzyme: CDP-diacylglycerol--glycerol-3-phosphate 3-phosphatidyltransferase (PGS1); EC 2.7.8.5
8. Water + PGP(16:0/16:0) => PG(16:0/16:0) + Phosphate; enzyme: Phosphatidylglycerophosphatase GEP4, mitochondrial (GEP4); EC 3.1.3.27
9. CDP-DG(18:1(11Z)/26:1(9Z)) + PG(16:0/16:0) => Cytidine monophosphate + CL(12:0/16:0/18:1(11Z)/26:1(9Z)) + Hydrogen Ion; enzyme: Cardiolipin synthase (CMP-forming) (CRD1); EC 2.7.8.41
10. CL(12:0/16:0/18:1(11Z)/26:1(9Z)) => CL(12:0/16:0/18:1(11Z)/26:1(9Z)) (the change is not specified)
11. CL(12:0/16:0/18:1(11Z)/26:1(9Z)) => 1-MLCL(0:0/16:0/16:0/16:0); enzyme: lipase Cldp1 (CENPK1137D_3078)
12. 1-MLCL(0:0/16:0/16:0/16:0) => 2-MLCL(16:0/16:0/16:0/0:0)
13. 2-MLCL(16:0/16:0/16:0/0:0) => 2-MLCL(16:0/16:0/16:0/0:0) (the change is not specified)
14. 2-MLCL(16:0/16:0/16:0/0:0) => CL(12:0/16:0/18:1(11Z)/26:1(9Z)); enzyme: transacylase Taz1p (CENPK1137D_1833)

Proteins:
Glycerol-3-phosphate O-acyltransferase 2 (GPT2, P36148); Glycerol-3-phosphate O-acyltransferase 1 (SCT1, P32784); acyl-CoA:lyso-phospholipid acyltransferase (ALE1, Q08548); Probable 1-acyl-sn-glycerol-3-phosphate acyltransferase (SLC1, P33333); Lipase 4 (TGL4, P36165); Lysophosphatidic acid:oleoyl-CoA acyltransferase 1 (LOA1, Q06508); Lipase 5 (TGL5, Q12043); CDP-diacylglycerol--glycerol-3-phosphate 3-phosphatidyltransferase (PGS1, P25578); Phosphatidate cytidylyltransferase, mitochondrial (TAM41, P53230); Phosphatidylglycerophosphatase GEP4, mitochondrial (GEP4, P38812); Protein UPS1, mitochondrial (UPS1, Q05776); Mitochondrial distribution and morphology protein 34 (MDM34, P53083); Phosphatidate cytidylyltransferase (CDS1, P38221); Mitochondrial distribution and morphology protein 35 (MDM35, O60200); Maintenance of mitochondrial morphology protein 1 (MMM1, P41800); Mitochondrial distribution and morphology protein 10 (MDM10, P18409); Mitochondrial distribution and morphology protein 12 (MDM12, Q92328); Cardiolipin synthase (CMP-forming) (CRD1, Q07560); lipase Cldp1 (CENPK1137D_3078, N1P9W4); transacylase Taz1p (CENPK1137D_1833, N1NWI7)

Metabolites:
(2E)-Hexadecenoyl-CoA; 1-MLCL(0:0/16:0/16:0/16:0); 1-palmitoylglycerol 3-phosphate; 2-MLCL(16:0/16:0/16:0/0:0); CDP-DG(12:0/16:0); CDP-DG(18:1(11Z)/26:1(9Z)); CL(12:0/16:0/18:1(11Z)/26:1(9Z)); Coenzyme A; Cytidine monophosphate; Cytidine triphosphate; Glycerol 3-phosphate; Glycerone phosphate; Hydrogen Ion; NADP; NADPH; PA(12:0/16:0); PG(16:0/16:0); PGP(16:0/16:0); Palmityl-CoA; Phosphate; Pyrophosphate; Water

References:
PMID 8196651, PMID 7961476, PMID 15210723, PMID 7476212, PMID 8789261, PMID 9169874, PMID 11544256, PMID 8196765, PMID 24374639, PMID 7608137, PMID 1332308, PMID 8972579, PMID 8203164

Pathway: Cardiolipin Biosynthesis CL(12:0/16:0/18:1(11Z)/26:1(9Z)) (SMP0006443, PW007241)